iCTH775 (maranasgroup/iCTH669): Terpenoid backbone biosynthesis
Organism: an organism or community that the file does not name
3 reactions and 4 genes.
The model file names no subsystems; reactions are grouped by the subsystem or pathway that their identifiers have in BiGG, VMH, KEGG or MetaCyc, so a group may be only a fragment of its pathway.

1. isopentenyl-diphosphate:NAD(P)+ oxidoreductase (IPDOR), EC 1.17.7.4
   1 Hydroxy 2 methyl 2 butenyl 4 diphosphate c + 2 H plus c + NADPH_c => H2O_c + Isopentenyl diphosphate c + NADP_c  (cytosol)
   Genes: CLO1313_RS15600_CDS_1 [CLO1313_RS15600]

2. Heptaprenyl pyrophosphate synthase (HEPDPS), EC 2.5.1.30
   Farnesyldiphosphate_c + 4 Isopentenyl diphosphate c => 4 H plus c + all trans Heptaprenyl diphosphate c + 4 PPi_c  (cytosol)
   Genes: CLO1313_RS08450_CDS_1 [CLO1313_RS08450] or CLO1313_RS08455_CDS_1 [CLO1313_RS08455]

3. 4-hydroxy-3-methylbut-2-en-1-yl-diphosphate:oxidized ferredoxin oxidoreductase (HMBDPO), EC 1.17.7.1
   2 C methyl D erythritol2 4 cyclodiphosphate c + 2 Reducedferredoxin_c + H plus c => 2 Oxidizedferredoxin_c + 1 Hydroxy 2 methyl 2 butenyl 4 diphosphate c + H2O_c  (cytosol)
   Genes: CLO1313_RS06195_CDS_1 [CLO1313_RS06195]

Genes: CLO1313_RS15600_CDS_1, CLO1313_RS06195_CDS_1, CLO1313_RS08450_CDS_1, CLO1313_RS08455_CDS_1